Transport, periplasmatic in Salmonella enterica subsp enterica serovar Agona str 50 E 08 (part 2 of 2)
Subsystem of AGORA2 Salmonella enterica subsp enterica serovar Agona str 50 E 08, a genome-scale metabolic model of Salmonella enterica subsp enterica serovar Agona str 50 E 08, version 2.01. It holds 433 reactions.

- Glycerol 3-phosphate [periplasm] + H+ [periplasm] → Glycerol 3-phosphate [cytosol] + H+ [cytosol]. glycerol-3-phosphate transport in via proton symport irreversible, periplasmatic, no gene assigned.
- Gly-Cys [extracellular space] ⇌ Gly-Cys [periplasm]. Gly-Cys diffusion extracellular to periplasm, no gene assigned.
- ATP [cytosol] + Gly-Cys [periplasm] + H2O [cytosol] → ADP [cytosol] + Gly-Cys [cytosol] + H+ [cytosol] + phosphate [cytosol]. Gly-Cys ABC transporter, periplasmatic, no gene assigned.
- Glycerol [extracellular space] ⇌ Glycerol [periplasm]. Glycerol diffusion extracellular to periplasm, no gene assigned.
- Glycerol [cytosol] ⇌ Glycerol [periplasm]. Glycerol Transport via Channel, periplasmatic, no gene assigned.
- Glycyl-L-glutamine [extracellular space] ⇌ Glycyl-L-glutamine [periplasm]. Glycyl-L-glutamine diffusion extracellular to periplasm, no gene assigned.
- ATP [cytosol] + Glycyl-L-glutamine [periplasm] + H2O [cytosol] → ADP [cytosol] + Glycyl-L-glutamine [cytosol] + H+ [cytosol] + phosphate [cytosol]. Glycyl-L-glutamine transport via ABC system, periplasmatic, no gene assigned.
- Glycyl-L-glutamate [extracellular space] ⇌ Glycyl-L-glutamate [periplasm]. Glycyl-L-glutamate diffusion extracellular to periplasm, no gene assigned.
- ATP [cytosol] + Glycyl-L-glutamate [periplasm] + H2O [cytosol] → ADP [cytosol] + Glycyl-L-glutamate [cytosol] + H+ [cytosol] + phosphate [cytosol]. Glycyl-L-glutamate transport via ABC system, periplasmatic, no gene assigned.
- Glycylleucine [extracellular space] ⇌ Glycylleucine [periplasm]. Glycylleucine diffusion extracellular to periplasm, no gene assigned.
- Glycylleucine [periplasm] + H+ [periplasm] → Glycylleucine [cytosol] + H+ [cytosol]. Transport of Glycylleucine by the Apical Pept1 Amino Acid Transporters, periplasmatic, no gene assigned.
- Glycyl-L-methionine [extracellular space] ⇌ Glycyl-L-methionine [periplasm]. Glycyl-L-methionine diffusion extracellular to periplasm, no gene assigned.
- ATP [cytosol] + Glycyl-L-methionine [periplasm] + H2O [cytosol] → ADP [cytosol] + Glycyl-L-methionine [cytosol] + H+ [cytosol] + phosphate [cytosol]. Glycyl-L-methionine transport via ABC system, periplasmatic, no gene assigned.
- Glycylphenylalanine [extracellular space] ⇌ Glycylphenylalanine [periplasm]. Glycylphenylalanine diffusion extracellular to periplasm, no gene assigned.
- ATP [cytosol] + Glycylphenylalanine [periplasm] + H2O [cytosol] → ADP [cytosol] + Glycylphenylalanine [cytosol] + H+ [cytosol] + phosphate [cytosol]. Glycyl-L-phenylalanine transport via ABC system, periplasmatic, no gene assigned.
- Glycylproline [extracellular space] ⇌ Glycylproline [periplasm]. Glycylproline diffusion extracellular to periplasm, no gene assigned.
- ATP [cytosol] + Glycylproline [periplasm] + H2O [cytosol] → ADP [cytosol] + Glycylproline [cytosol] + H+ [cytosol] + phosphate [cytosol]. Glycyl-L-proline transport via ABC system, periplasmatic, no gene assigned.
- Glycyl-L-tyrosine [extracellular space] ⇌ Glycyl-L-tyrosine [periplasm]. Glycyl-L-tyrosine diffusion extracellular to periplasm, no gene assigned.
- ATP [cytosol] + Glycyl-L-tyrosine [periplasm] + H2O [cytosol] → ADP [cytosol] + Glycyl-L-tyrosine [cytosol] + H+ [cytosol] + phosphate [cytosol]. Glycyl-L-tyrosine transport via ABC system, periplasmatic, no gene assigned.
- Glycine [extracellular space] ⇌ Glycine [periplasm]. Glycine diffusion extracellular to periplasm, no gene assigned.
- Glycine [periplasm] + H+ [periplasm] ⇌ Glycine [cytosol] + H+ [cytosol]. Glycine Reversible Transport via Proton Symport, periplasmatic, no gene assigned.
- Guanosine [extracellular space] ⇌ Guanosine [periplasm]. Guanosine diffusion extracellular to periplasm, no gene assigned.
- Guanosine [periplasm] + H+ [periplasm] ⇌ Guanosine [cytosol] + H+ [cytosol]. Guanosine Transport in via Proton Symport Reversible, periplasmatic, no gene assigned.
- H2O [extracellular space] ⇌ H2O [periplasm]. Water diffusion extracellular to periplasm, no gene assigned.
- H2O [periplasm] ⇌ H2O [cytosol]. H2O Transport via Diffusion, periplasmatic, no gene assigned.
- Hydrogen sulfide [extracellular space] ⇌ Hydrogen sulfide [periplasm]. Hydrogen sulfide diffusion extracellular to periplasm, no gene assigned.
- Hydrogen sulfide [periplasm] ⇌ Hydrogen sulfide [cytosol]. h2s transport (diffusion), periplasmatic, no gene assigned.
- Hexadecanoate (n-C16:0) [extracellular space] ⇌ Hexadecanoate (n-C16:0) [periplasm]. Hexadecanoate (n-C16:0) diffusion extracellular to periplasm, no gene assigned.
- H+ [periplasm] + Hexadecanoate (n-C16:0) [periplasm] → H+ [cytosol] + Hexadecanoate (n-C16:0) [cytosol]. Hexadecanoate transport via proton symport, periplasmatic, no gene assigned.
- ATP [cytosol] + H2O [cytosol] + Hg2+ [cytosol] → ADP [cytosol] + H+ [cytosol] + Hg2+ [periplasm] + phosphate [cytosol]. Mercury (Hg+2) ABC transporter, periplasmatic, no gene assigned.
- Hg2+ [extracellular space] ⇌ Hg2+ [periplasm]. Hg2+ diffusion extracellular to periplasm, no gene assigned.
- L-histidine [extracellular space] ⇌ L-histidine [periplasm]. L-histidine diffusion extracellular to periplasm, no gene assigned.
- L-histidine [cytosol] ⇌ L-histidine [periplasm]. Transport of L-Histidine by Y+ Transporter, periplasmatic, no gene assigned.
- ATP [cytosol] + H2O [cytosol] + L-histidine [periplasm] → ADP [cytosol] + H+ [cytosol] + L-histidine [cytosol] + phosphate [cytosol]. L-histidine transport via ABC system, periplasmatic (EC 3.6.3.21), no gene assigned.
- H+ [periplasm] + L-histidine [periplasm] → H+ [cytosol] + L-histidine [cytosol]. L histidine transport in via proton symport, periplasmatic, no gene assigned.
- Hypoxanthine [extracellular space] ⇌ Hypoxanthine [periplasm]. Hypoxanthine diffusion extracellular to periplasm, no gene assigned.
- Hypoxanthine [periplasm] → Hypoxanthine [cytosol]. Hypoxanthine transport irreversible, periplasmatic, no gene assigned.
- H+ [extracellular space] ⇌ H+ [periplasm]. proton diffusion extracellular to periplasm, no gene assigned.
- L-Idonate [extracellular space] ⇌ L-Idonate [periplasm]. L-Idonate diffusion extracellular to periplasm, no gene assigned.
- H+ [periplasm] + L-Idonate [periplasm] ⇌ H+ [cytosol] + L-Idonate [cytosol]. L-idonate transport via proton symport, reversible, periplasmatic (EC 3.6.3), no gene assigned.
- L-isoleucine [extracellular space] ⇌ L-isoleucine [periplasm]. L-isoleucine diffusion extracellular to periplasm, no gene assigned.
- ATP [cytosol] + H2O [cytosol] + L-isoleucine [periplasm] → ADP [cytosol] + H+ [cytosol] + L-isoleucine [cytosol] + phosphate [cytosol]. L-isoleucine transport via ABC system, periplasmatic, no gene assigned.
- H+ [periplasm] + L-isoleucine [periplasm] ⇌ H+ [cytosol] + L-isoleucine [cytosol]. L-isoleucine reversible transport via proton symport, periplasmatic, no gene assigned.
- myo-inositol [extracellular space] ⇌ myo-inositol [periplasm]. myo-inositol diffusion extracellular to periplasm, no gene assigned.
- H+ [periplasm] + myo-inositol [periplasm] ⇌ H+ [cytosol] + myo-inositol [cytosol]. Transport of Inositol via Proton Symport, periplasmatic, no gene assigned.
- Inosine [extracellular space] ⇌ Inosine [periplasm]. Inosine diffusion extracellular to periplasm, no gene assigned.
- H+ [periplasm] + Inosine [periplasm] ⇌ H+ [cytosol] + Inosine [cytosol]. Inosine Transport in via Proton Symport, Reversible, periplasmatic, no gene assigned.
- Isoniazid [extracellular space] ⇌ Isoniazid [periplasm]. Isoniazid diffusion extracellular to periplasm, no gene assigned.
- Isoniazid [periplasm] ⇌ Isoniazid [cytosol]. Isoniazid permease, periplasmatic, no gene assigned.
- potassium [extracellular space] ⇌ potassium [periplasm]. potassium diffusion extracellular to periplasm, no gene assigned.
- potassium [periplasm] ⇌ potassium [cytosol]. potassium transport via uniport reversible (facilitated diffusion), periplasmatic, no gene assigned.
- H+ [periplasm] + potassium [cytosol] → H+ [cytosol] + potassium [periplasm]. potassium proton antiporter irreversible, periplasmatic, no gene assigned.
- D-lactate [extracellular space] ⇌ D-lactate [periplasm]. D-lactate diffusion extracellular to periplasm, no gene assigned.
- H+ [periplasm] + D-lactate [periplasm] ⇌ H+ [cytosol] + D-lactate [cytosol]. D-Lactate Transport via Proton Symport, periplasmatic, no gene assigned.
- L-lactate [extracellular space] ⇌ L-lactate [periplasm]. L-lactate diffusion extracellular to periplasm, no gene assigned.
- H+ [periplasm] + L-lactate [periplasm] ⇌ H+ [cytosol] + L-lactate [cytosol]. L-Lactate Reversible Transport via Proton Symport, periplasmatic, no gene assigned.
- L-leucine [extracellular space] ⇌ L-leucine [periplasm]. L-leucine diffusion extracellular to periplasm, no gene assigned.
- ATP [cytosol] + H2O [cytosol] + L-leucine [periplasm] → ADP [cytosol] + H+ [cytosol] + L-leucine [cytosol] + phosphate [cytosol]. L-leucine transport via ABC system, periplasmatic, no gene assigned.
- H+ [periplasm] + L-leucine [periplasm] ⇌ H+ [cytosol] + L-leucine [cytosol]. L-leucine reversible transport via proton symport, periplasmatic, no gene assigned.
- Glycodeoxycholic Acid [extracellular space] ⇌ Glycodeoxycholic Acid [periplasm]. Glycodeoxycholic Acid diffusion extracellular to periplasm, no gene assigned.
- Maltohexaose [extracellular space] ⇌ Maltohexaose [periplasm]. Maltohexaose diffusion extracellular to periplasm, no gene assigned.
- ATP [cytosol] + H2O [cytosol] + Maltohexaose [periplasm] → ADP [cytosol] + H+ [cytosol] + Maltohexaose [cytosol] + phosphate [cytosol]. maltohexaose transport via ABC system, periplasmatic, no gene assigned.
- maltotriose [extracellular space] ⇌ maltotriose [periplasm]. maltotriose diffusion extracellular to periplasm, no gene assigned.
- ATP [cytosol] + H2O [cytosol] + maltotriose [periplasm] → ADP [cytosol] + H+ [cytosol] + maltotriose [cytosol] + phosphate [cytosol]. Maltotriose transport via ABC system, periplasmatic (EC 3.6.3), no gene assigned.
- Maltose [extracellular space] ⇌ Maltose [periplasm]. Maltose diffusion extracellular to periplasm, no gene assigned.
- ATP [cytosol] + H2O [cytosol] + Maltose [periplasm] → ADP [cytosol] + H+ [cytosol] + Maltose [cytosol] + phosphate [cytosol]. maltose transport via ABC system, periplasmatic (EC 3.6.3.19), no gene assigned.
- Maltose [periplasm] + Phosphoenolpyruvate [cytosol] → Maltose 6-phosphate [cytosol] + Pyruvate [cytosol]. maltose transport via PEP:Pyr PTS, periplasmatic, no gene assigned.
- L-malate [extracellular space] ⇌ L-malate [periplasm]. (S)-malate(2-) diffusion extracellular to periplasm, no gene assigned.
- L-malate [periplasm] + Sodium [periplasm] ⇌ L-malate [cytosol] + Sodium [cytosol]. na1[c]/malate symporter, periplasmatic, no gene assigned.
- H+ [periplasm] + L-malate [periplasm] ⇌ H+ [cytosol] + L-malate [cytosol]. L-malate reversible transport via proton symport, periplasmatic, no gene assigned.
- 2 H+ [periplasm] + L-malate [periplasm] → 2 H+ [cytosol] + L-malate [cytosol]. Malate transport via proton symport (2 H), periplasmatic, no gene assigned.
- D-Mannose 6-phosphate [extracellular space] ⇌ D-Mannose 6-phosphate [periplasm]. D-Mannose 6-phosphate diffusion extracellular to periplasm, no gene assigned.
- D-Mannose 6-phosphate [periplasm] + 2 phosphate [cytosol] → D-Mannose 6-phosphate [cytosol] + 2 phosphate [periplasm]. Mannose-6-phosphate transport via phosphate antiport, periplasmatic, no gene assigned.
- mannotriose (beta-1,4) [extracellular space] ⇌ mannotriose (beta-1,4) [periplasm]. mannotriose (beta-1,4) diffusion extracellular to periplasm, no gene assigned.
- ATP [cytosol] + H2O [cytosol] + mannotriose (beta-1,4) [periplasm] → ADP [cytosol] + H+ [cytosol] + mannotriose (beta-1,4) [cytosol] + phosphate [cytosol]. mannotriose transport via ABC transporter, periplasmatic, no gene assigned.
- D-Mannose [extracellular space] ⇌ D-Mannose [periplasm]. D-Mannose diffusion extracellular to periplasm, no gene assigned.
- ATP [cytosol] + H2O [cytosol] + D-Mannose [periplasm] → ADP [cytosol] + H+ [cytosol] + D-Mannose [cytosol] + phosphate [cytosol]. mannose transport via ABC transporter, periplasmatic, no gene assigned.
- D-Mannose [periplasm] + Phosphoenolpyruvate [cytosol] → D-Mannose 6-phosphate [cytosol] + Pyruvate [cytosol]. D-mannose transport via PEP:Pyr PTS, periplasmatic, no gene assigned.
- Melibiose [extracellular space] ⇌ Melibiose [periplasm]. Melibiose diffusion extracellular to periplasm, no gene assigned.
- ATP [cytosol] + H2O [cytosol] + Melibiose [periplasm] → ADP [cytosol] + H+ [cytosol] + Melibiose [cytosol] + phosphate [cytosol]. melibiose transport via ABC system (import), periplasmatic, no gene assigned.
- H+ [periplasm] + Melibiose [periplasm] ⇌ H+ [cytosol] + Melibiose [cytosol]. Melibiose transport in via symport, reversible, periplasmatic, no gene assigned.
- methanol [extracellular space] ⇌ methanol [periplasm]. methanol diffusion extracellular to periplasm, no gene assigned.
- methanol [periplasm] ⇌ methanol [cytosol]. Methanol Diffusion, periplasmatic, no gene assigned.
- L-methionyl-L-alanine [extracellular space] ⇌ L-methionyl-L-alanine [periplasm]. L-methionyl-L-alanine diffusion extracellular to periplasm, no gene assigned.
- ATP [cytosol] + H2O [cytosol] + L-methionyl-L-alanine [periplasm] → ADP [cytosol] + H+ [cytosol] + L-methionyl-L-alanine [cytosol] + phosphate [cytosol]. L-methionyl-L-alanine transport via ABC system, periplasmatic, no gene assigned.
- L-methionine-R-sulfoxide [extracellular space] ⇌ L-methionine-R-sulfoxide [periplasm]. L-methionine-R-sulfoxide diffusion extracellular to periplasm, no gene assigned.
- ATP [cytosol] + H2O [cytosol] + L-methionine-R-sulfoxide [periplasm] → ADP [cytosol] + H+ [cytosol] + L-methionine-R-sulfoxide [cytosol] + phosphate [cytosol]. L-methionine R-oxide transport via ABC system, periplasmatic, no gene assigned.
- L-Methionine Sulfoxide [extracellular space] ⇌ L-Methionine Sulfoxide [periplasm]. L-Methionine Sulfoxide diffusion extracellular to periplasm, no gene assigned.
- ATP [cytosol] + H2O [cytosol] + L-Methionine Sulfoxide [periplasm] → ADP [cytosol] + H+ [cytosol] + L-Methionine Sulfoxide [cytosol] + phosphate [cytosol]. L-methionine S-oxide transport via ABC system, periplasmatic, no gene assigned.
- D-Methionine [extracellular space] ⇌ D-Methionine [periplasm]. D-Methionine diffusion extracellular to periplasm, no gene assigned.
- ATP [cytosol] + H2O [cytosol] + D-Methionine [periplasm] → ADP [cytosol] + H+ [cytosol] + D-Methionine [cytosol] + phosphate [cytosol]. D-methionine transport via ABC system, periplasmatic, no gene assigned.
- L-methionine [extracellular space] ⇌ L-methionine [periplasm]. L-methionine diffusion extracellular to periplasm, no gene assigned.
- magnesium [extracellular space] ⇌ magnesium [periplasm]. magnesium diffusion extracellular to periplasm, no gene assigned.
- ATP [cytosol] + H2O [cytosol] + magnesium [periplasm] → ADP [cytosol] + H+ [cytosol] + magnesium [cytosol] + phosphate [cytosol]. magnesium transport via ABC system, periplasmatic, no gene assigned.
- magnesium [cytosol] ⇌ magnesium [periplasm]. magnesium transport in/out via permease (no H+), periplasmatic, no gene assigned.
- Menaquinone 8 [cytosol] ⇌ Menaquinone 8 [periplasm]. Menaquinone Secretion/ Uptake (Menaquinone 8), periplasmatic, no gene assigned.
- Menaquinone 8 [extracellular space] ⇌ Menaquinone 8 [periplasm]. Menaquinone 8 diffusion extracellular to periplasm, no gene assigned.
- Mn2+ [extracellular space] ⇌ Mn2+ [periplasm]. Mn2+ diffusion extracellular to periplasm, no gene assigned.
- ATP [cytosol] + H2O [cytosol] + Mn2+ [periplasm] → ADP [cytosol] + H+ [cytosol] + Mn2+ [cytosol] + phosphate [cytosol]. manganese transport via ABC system, periplasmatic, no gene assigned.
- H+ [periplasm] + Mn2+ [periplasm] → H+ [cytosol] + Mn2+ [cytosol]. manganese transport in via proton symport, periplasmatic, no gene assigned.
- D-Mannitol [extracellular space] ⇌ D-Mannitol [periplasm]. D-Mannitol diffusion extracellular to periplasm, no gene assigned.
- D-Mannitol [periplasm] + Phosphoenolpyruvate [cytosol] → D-Mannitol 1-phosphate [cytosol] + Pyruvate [cytosol]. mannitol transport via PEP:Pyr PTS, periplasmatic, no gene assigned.
- Sodium [extracellular space] ⇌ Sodium [periplasm]. Sodium diffusion extracellular to periplasm, no gene assigned.
- H+ [periplasm] + Sodium [cytosol] → H+ [cytosol] + Sodium [periplasm]. sodium transport out via proton antiport, periplasmatic, no gene assigned.
- Nitrosochloramphenicol [extracellular space] ⇌ Nitrosochloramphenicol [periplasm]. Nitrosochloramphenicol diffusion extracellular to periplasm, no gene assigned.
- Ammonium [periplasm] ⇌ Ammonium [cytosol]. Transport of Ammonium ion, periplasmatic, no gene assigned.
- Ammonium [extracellular space] ⇌ Ammonium [periplasm]. Ammonium diffusion extracellular to periplasm, no gene assigned.
- nickel [extracellular space] ⇌ nickel [periplasm]. nickel diffusion extracellular to periplasm, no gene assigned.
- ATP [cytosol] + H2O [cytosol] + nickel [periplasm] → ADP [cytosol] + H+ [cytosol] + nickel [cytosol] + phosphate [cytosol]. nickel transport via ABC system, periplasmatic, no gene assigned.
- NMN [extracellular space] ⇌ NMN [periplasm]. NMN diffusion extracellular to periplasm, no gene assigned.
- NMN [periplasm] → NMN [cytosol]. NMN permease, periplasmatic, no gene assigned.
- Nitrite [extracellular space] ⇌ Nitrite [periplasm]. Nitrite diffusion extracellular to periplasm, no gene assigned.
- H+ [periplasm] + Nitrite [periplasm] → H+ [cytosol] + Nitrite [cytosol]. nitrite transport in via proton symport, irreversible, periplasmatic, no gene assigned.
- Nitrite [cytosol] + Nitrate [periplasm] → Nitrite [periplasm] + Nitrate [cytosol]. nitrate transport in via nitrite antiport, periplasmatic, no gene assigned.
- Nitrate [extracellular space] ⇌ Nitrate [periplasm]. Nitrate diffusion extracellular to periplasm, no gene assigned.
- H+ [periplasm] + Nitrate [periplasm] → H+ [cytosol] + Nitrate [cytosol]. nitrate transport in via proton symport, periplasmatic, no gene assigned.
- Nitrazepam, Benzalin, Neozepam [extracellular space] ⇌ Nitrazepam, Benzalin, Neozepam [periplasm]. Nitrazepam, Benzalin, Neozepam diffusion extracellular to periplasm, no gene assigned.
- O2 [periplasm] → O2 [cytosol]. O2 transport in via diffusion, periplasmatic, no gene assigned.
- O2 [extracellular space] ⇌ O2 [periplasm]. O2 diffusion extracellular to periplasm, no gene assigned.
- Oxaloacetate [extracellular space] ⇌ Oxaloacetate [periplasm]. Oxaloacetate diffusion extracellular to periplasm (EC 5.3.2.2), no gene assigned.
- H+ [periplasm] + Oxaloacetate [periplasm] ⇌ H+ [cytosol] + Oxaloacetate [cytosol]. Oxaloacetate transport in via proton symport reversible, periplasmatic, no gene assigned.
- octadecanoate (n-C18:0) [extracellular space] ⇌ octadecanoate (n-C18:0) [periplasm]. octadecanoate (n-C18:0) diffusion extracellular to periplasm, no gene assigned.
- H+ [periplasm] + octadecanoate (n-C18:0) [periplasm] → H+ [cytosol] + octadecanoate (n-C18:0) [cytosol]. Octadecanoate transport via proton symport, periplasmatic, no gene assigned.
- oxalate(2-) [cytosol] → oxalate(2-) [periplasm]. Oxalate secretion by diffusion, periplasmatic, no gene assigned.
- oxalate(2-) [extracellular space] ⇌ oxalate(2-) [periplasm]. oxalate(2-) diffusion extracellular to periplasm, no gene assigned.
- Lead [extracellular space] ⇌ Lead [periplasm]. Lead diffusion extracellular to periplasm, no gene assigned.
- ATP [cytosol] + H2O [cytosol] + Lead [cytosol] → ADP [cytosol] + H+ [cytosol] + Lead [periplasm] + phosphate [cytosol]. Lead (Pb+2) ABC transporter, periplasmatic, no gene assigned.
- p-Cresol [extracellular space] ⇌ p-Cresol [periplasm]. p-Cresol diffusion extracellular to periplasm, no gene assigned.
- H+ [periplasm] + p-Cresol [periplasm] ⇌ H+ [cytosol] + p-Cresol [cytosol]. p-cresol transport via proton symport, periplasmatic, no gene assigned.
- Protoheme [extracellular space] ⇌ Protoheme [periplasm]. Protoheme diffusion extracellular to periplasm, no gene assigned.
- ATP [cytosol] + H2O [cytosol] + Protoheme [periplasm] → ADP [cytosol] + H+ [cytosol] + Protoheme [cytosol] + phosphate [cytosol]. Heme transport via ABC system, periplasmatic, no gene assigned.
- L-phenylalanine [extracellular space] ⇌ L-phenylalanine [periplasm]. L-phenylalanine diffusion extracellular to periplasm, no gene assigned.
- H+ [periplasm] + L-phenylalanine [periplasm] → H+ [cytosol] + L-phenylalanine [cytosol]. L-phenylalanine transport via proton symport, periplasmatic, no gene assigned.
- L-phenylalanine [periplasm] ⇌ L-phenylalanine [cytosol]. Transport of L-Phenylalanine  via Diffusion, periplasmatic, no gene assigned.
- Pimelate [extracellular space] ⇌ Pimelate [periplasm]. Pimelate diffusion extracellular to periplasm, no gene assigned.
- Pimelate [periplasm] ⇌ Pimelate [cytosol]. pimelate transport via diffusion, reversible, periplasmatic, no gene assigned.
- ATP [cytosol] + H2O [cytosol] + phosphate [periplasm] → ADP [cytosol] + H+ [cytosol] + 2 phosphate [cytosol]. phosphate transport via ABC system, periplasmatic, no gene assigned.
- H+ [periplasm] + phosphate [periplasm] → H+ [cytosol] + phosphate [cytosol]. PIt6b irreversible, periplasmatic, no gene assigned.
- 3 Sodium [periplasm] + phosphate [periplasm] → 3 Sodium [cytosol] + phosphate [cytosol]. PIt7ir, periplasmatic, no gene assigned.
- phosphate [extracellular space] ⇌ phosphate [periplasm]. hydrogenphosphate diffusion extracellular to periplasm, no gene assigned.
- (R)-Pantothenate [extracellular space] ⇌ (R)-Pantothenate [periplasm]. (R)-Pantothenate diffusion extracellular to periplasm, no gene assigned.
- Sodium [periplasm] + (R)-Pantothenate [periplasm] → Sodium [cytosol] + (R)-Pantothenate [cytosol]. Pantothenate sodium symporter, periplasmatic, no gene assigned.
- H+ [cytosol] + Propionate [cytosol] ⇌ H+ [periplasm] + Propionate [periplasm]. Propionate transport via proton symport reversible, periplasmatic, no gene assigned.
- Propionate [extracellular space] ⇌ Propionate [periplasm]. propionate diffusion extracellular to periplasm, no gene assigned.
- Diphosphate [cytosol] → Diphosphate [periplasm]. Diphosphate exporter, periplasmatic, no gene assigned.
- Diphosphate [extracellular space] ⇌ Diphosphate [periplasm]. Diphosphate diffusion extracellular to periplasm, no gene assigned.
- Phenylpropanoate [extracellular space] ⇌ Phenylpropanoate [periplasm]. Phenylpropanoate diffusion extracellular to periplasm, no gene assigned.
- H+ [periplasm] + Phenylpropanoate [periplasm] ⇌ H+ [cytosol] + Phenylpropanoate [cytosol]. 3-phenylpropionate transport via proton symport, reversible, periplasmatic, no gene assigned.
- L-proline [extracellular space] ⇌ L-proline [periplasm]. L-proline diffusion extracellular to periplasm, no gene assigned.
- L-proline [periplasm] ⇌ L-proline [cytosol]. Transport of Proline via Pat4, periplasmatic, no gene assigned.
- ATP [cytosol] + H2O [cytosol] + L-proline [periplasm] → ADP [cytosol] + H+ [cytosol] + phosphate [cytosol] + L-proline [cytosol]. L-proline transport via ABC system, periplasmatic, no gene assigned.
- H+ [periplasm] + L-proline [periplasm] → H+ [cytosol] + L-proline [cytosol]. L proline transport in via proton symport, periplasmatic, no gene assigned.
- Sodium [periplasm] + L-proline [periplasm] → Sodium [cytosol] + L-proline [cytosol]. Na+/Proline-L Symporter, periplasmatic, no gene assigned.
- Putrescine [extracellular space] ⇌ Putrescine [periplasm]. Putrescine diffusion extracellular to periplasm, no gene assigned.
- ATP [cytosol] + H2O [cytosol] + Putrescine [periplasm] → ADP [cytosol] + H+ [cytosol] + phosphate [cytosol] + Putrescine [cytosol]. Putrescine-ABC transport, periplasmatic (EC 3.6.3.31), no gene assigned.
- H+ [periplasm] + Putrescine [periplasm] → H+ [cytosol] + Putrescine [cytosol]. putrescine transport in via proton symport, periplasmatic, no gene assigned.
- Pyruvate [extracellular space] ⇌ Pyruvate [periplasm]. pyruvate diffusion extracellular to periplasm, no gene assigned.
- D-ribose [extracellular space] ⇌ D-ribose [periplasm]. D-ribose diffusion extracellular to periplasm, no gene assigned.
- ATP [cytosol] + H2O [cytosol] + D-ribose [periplasm] → ADP [cytosol] + H+ [cytosol] + phosphate [cytosol] + D-ribose [cytosol]. D-ribose transport via ABC system, periplasmatic (EC 3.6.3.17), no gene assigned.
- ATP [cytosol] + H2O [cytosol] + D-ribose [cytosol] → ADP [cytosol] + H+ [cytosol] + phosphate [cytosol] + D-ribose [periplasm]. D-ribose transport out via ABC system, periplasmatic, no gene assigned.
- L-Rhamnose [extracellular space] ⇌ L-Rhamnose [periplasm]. L-Rhamnose diffusion extracellular to periplasm, no gene assigned.
- H+ [periplasm] + L-Rhamnose [periplasm] ⇌ H+ [cytosol] + L-Rhamnose [cytosol]. L-rhamnose transport via proton symport, periplasmatic, no gene assigned.
- Salicin [extracellular space] ⇌ Salicin [periplasm]. Salicin diffusion extracellular to periplasm, no gene assigned.
- Phosphoenolpyruvate [cytosol] + Salicin [periplasm] → Pyruvate [cytosol] + Salicin 6-phosphate [cytosol]. salicin transport via PEP:Pyr PTS, periplasmatic, no gene assigned.
- D-glucitol [extracellular space] ⇌ D-glucitol [periplasm]. D-glucitol diffusion extracellular to periplasm, no gene assigned.
- Phosphoenolpyruvate [cytosol] + D-glucitol [periplasm] → Pyruvate [cytosol] + D-Sorbitol 6-phosphate [cytosol]. D sorbitol transport via PEPPyr PTS, periplasmatic, no gene assigned.
- H+ [periplasm] + D-glucitol [periplasm] ⇌ H+ [cytosol] + D-glucitol [cytosol]. D sorbitol transport in via proton symport, periplasmatic, no gene assigned.
- selenite [extracellular space] ⇌ selenite [periplasm]. selenite diffusion extracellular to periplasm, no gene assigned.
- selenate [extracellular space] ⇌ selenate [periplasm]. selenate diffusion extracellular to periplasm, no gene assigned.
- D-serine [extracellular space] ⇌ D-serine [periplasm]. D-serine diffusion extracellular to periplasm, no gene assigned.
- H+ [periplasm] + D-serine [periplasm] ⇌ H+ [cytosol] + D-serine [cytosol]. d_Serine transport via proton symport, periplasmatic, no gene assigned.
- L-serine [extracellular space] ⇌ L-serine [periplasm]. L-serine diffusion extracellular to periplasm, no gene assigned.
- H+ [periplasm] + L-serine [periplasm] → H+ [cytosol] + L-serine [cytosol]. Major Facilitator (Mfs) Tcdb:2.A.18.8.1, periplasmatic, no gene assigned.
- L-serine [periplasm] ⇌ L-serine [cytosol]. Major Facilitator (Mfs) Tcdb:2.A.1.44.1, periplasmatic, no gene assigned.
- Siroheme [extracellular space] ⇌ Siroheme [periplasm]. Siroheme diffusion extracellular to periplasm, no gene assigned.
- ATP [cytosol] + H2O [cytosol] + Siroheme [periplasm] → ADP [cytosol] + H+ [cytosol] + phosphate [cytosol] + Siroheme [cytosol]. Siroheme transport via ABC system, periplasmatic, no gene assigned.
- sulfate [extracellular space] ⇌ sulfate [periplasm]. sulfate diffusion extracellular to periplasm, no gene assigned.
- ATP [cytosol] + H2O [cytosol] + sulfate [periplasm] → ADP [cytosol] + H+ [cytosol] + phosphate [cytosol] + sulfate [cytosol]. sulfate transport via ABC system, periplasmatic (EC 3.6.3.25), no gene assigned.
- Spermidine [extracellular space] ⇌ Spermidine [periplasm]. Spermidine diffusion extracellular to periplasm, no gene assigned.
- ATP [cytosol] + H2O [cytosol] + Spermidine [periplasm] → ADP [cytosol] + H+ [cytosol] + phosphate [cytosol] + Spermidine [cytosol]. spermidine transport via ABC system, periplasmatic (EC 3.6.3.31), no gene assigned.
- Sucrose [extracellular space] ⇌ Sucrose [periplasm]. Sucrose diffusion extracellular to periplasm, no gene assigned.
- Phosphoenolpyruvate [cytosol] + Sucrose [periplasm] → Pyruvate [cytosol] + Sucrose 6-phosphate [cytosol]. sucrose transport via PEP:Pyr PTS, periplasmatic, no gene assigned.
- Taurine [extracellular space] ⇌ Taurine [periplasm]. Taurine diffusion extracellular to periplasm, no gene assigned.
- taurocholate [extracellular space] ⇌ taurocholate [periplasm]. Taurocholate diffusion extracellular to periplasm, no gene assigned.
- taurochenodeoxycholate [extracellular space] ⇌ taurochenodeoxycholate [periplasm]. taurochenodeoxycholate diffusion extracellular to periplasm, no gene assigned.
- Taurodeoxycholic acid [extracellular space] ⇌ Taurodeoxycholic acid [periplasm]. Taurodeoxycholic acid diffusion extracellular to periplasm, no gene assigned.
- Thiamin [extracellular space] ⇌ Thiamin [periplasm]. Thiamin diffusion extracellular to periplasm, no gene assigned.
- ATP [cytosol] + H2O [cytosol] + Thiamin [periplasm] → ADP [cytosol] + H+ [cytosol] + phosphate [cytosol] + Thiamin [cytosol]. thiamine transport via ABC system, periplasmatic, no gene assigned.
- L-threonine [extracellular space] ⇌ L-threonine [periplasm]. L-threonine diffusion extracellular to periplasm, no gene assigned.
- H+ [periplasm] + L-threonine [periplasm] ⇌ H+ [cytosol] + L-threonine [cytosol]. L-threonine reversible transport via proton symport, periplasmatic, no gene assigned.
- Thymidine [extracellular space] ⇌ Thymidine [periplasm]. Thymidine diffusion extracellular to periplasm, no gene assigned.
- H+ [periplasm] + Thymidine [periplasm] ⇌ H+ [cytosol] + Thymidine [cytosol]. Thymidine Transport in via Proton Symport Reversible, periplasmatic, no gene assigned.
- Trimethylamine N-oxide [extracellular space] ⇌ Trimethylamine N-oxide [periplasm]. Trimethylamine N-oxide diffusion extracellular to periplasm, no gene assigned.
- trimethylamine [extracellular space] ⇌ trimethylamine [periplasm]. trimethylamine diffusion extracellular to periplasm, no gene assigned.
- Trehalose [extracellular space] ⇌ Trehalose [periplasm]. Trehalose diffusion extracellular to periplasm, no gene assigned.
- Phosphoenolpyruvate [cytosol] + Trehalose [periplasm] → Pyruvate [cytosol] + alpha,alpha-Trehalose 6-phosphate [cytosol]. trehalose transport via PEP:Pyr PTS, periplasmatic (EC 2.7.1.69), no gene assigned.
- L-tryptophan [extracellular space] ⇌ L-tryptophan [periplasm]. L-tryptophan diffusion extracellular to periplasm, no gene assigned.
- H+ [periplasm] + L-tryptophan [periplasm] ⇌ H+ [cytosol] + L-tryptophan [cytosol]. L-tryptophan reversible transport via proton symport, periplasmatic, no gene assigned.
- thiosulfate(2-) [extracellular space] ⇌ thiosulfate(2-) [periplasm]. thiosulfate(2-) diffusion extracellular to periplasm, no gene assigned.
- ATP [cytosol] + H2O [cytosol] + thiosulfate(2-) [periplasm] → ADP [cytosol] + H+ [cytosol] + phosphate [cytosol] + thiosulfate(2-) [cytosol]. thiosulfate transport via ABC system, periplasmatic (EC 3.6.3.25), no gene assigned.
- tetradecanoate (n-C14:0) [extracellular space] ⇌ tetradecanoate (n-C14:0) [periplasm]. tetradecanoate (n-C14:0) diffusion extracellular to periplasm, no gene assigned.
- H+ [periplasm] + tetradecanoate (n-C14:0) [periplasm] → H+ [cytosol] + tetradecanoate (n-C14:0) [cytosol]. Tetradecanoate transport via proton symport, periplasmatic, no gene assigned.
- L-tyrosine [extracellular space] ⇌ L-tyrosine [periplasm]. L-tyrosine diffusion extracellular to periplasm, no gene assigned.
- H+ [periplasm] + L-tyrosine [periplasm] ⇌ H+ [cytosol] + L-tyrosine [cytosol]. L-tyrosine reversible transport via proton symport, periplasmatic, no gene assigned.
- uracil [extracellular space] ⇌ uracil [periplasm]. uracil diffusion extracellular to periplasm, no gene assigned.
- H+ [periplasm] + uracil [periplasm] → H+ [cytosol] + uracil [cytosol]. uracil transport in via proton symport, periplasmatic, no gene assigned.
- Uridine [extracellular space] ⇌ Uridine [periplasm]. Uridine diffusion extracellular to periplasm, no gene assigned.
- H+ [periplasm] + Uridine [periplasm] ⇌ H+ [cytosol] + Uridine [cytosol]. Uridine Transport in via Proton Symport Reversible, periplasmatic, no gene assigned.
- L-valine [extracellular space] ⇌ L-valine [periplasm]. L-valine diffusion extracellular to periplasm, no gene assigned.
- ATP [cytosol] + H2O [cytosol] + L-valine [periplasm] → ADP [cytosol] + H+ [cytosol] + phosphate [cytosol] + L-valine [cytosol]. L-valine transport via ABC system, periplasmatic, no gene assigned.
- H+ [periplasm] + L-valine [periplasm] ⇌ H+ [cytosol] + L-valine [cytosol]. L-valine reversible transport via proton symport, periplasmatic, no gene assigned.
- Xanthine [extracellular space] ⇌ Xanthine [periplasm]. Xanthine diffusion extracellular to periplasm, no gene assigned.
- H+ [periplasm] + Xanthine [periplasm] → H+ [cytosol] + Xanthine [cytosol]. xanthine transport in via proton symport, periplasmatic, no gene assigned.
- xanthosine [extracellular space] ⇌ xanthosine [periplasm]. xanthosine diffusion extracellular to periplasm, no gene assigned.
- H+ [periplasm] + xanthosine [periplasm] ⇌ H+ [cytosol] + xanthosine [cytosol]. Xanthosine transport via proton symport (periplasm), periplasmatic, no gene assigned.
- aldehydo-D-xylose [extracellular space] ⇌ aldehydo-D-xylose [periplasm]. aldehydo-D-xylose diffusion extracellular to periplasm, no gene assigned.
- ATP [cytosol] + H2O [cytosol] + aldehydo-D-xylose [periplasm] → ADP [cytosol] + H+ [cytosol] + phosphate [cytosol] + aldehydo-D-xylose [cytosol]. D-xylose transport via ABC system, periplasmatic, no gene assigned.
- aldehydo-D-xylose [periplasm] ⇌ aldehydo-D-xylose [cytosol]. D-Xylose Reversible Transport, periplasmatic, no gene assigned.
- Zinc [extracellular space] ⇌ Zinc [periplasm]. Zinc diffusion extracellular to periplasm, no gene assigned.
- ATP [cytosol] + H2O [cytosol] + Zinc [periplasm] → ADP [cytosol] + H+ [cytosol] + phosphate [cytosol] + Zinc [cytosol]. zinc transport via ABC system, periplasmatic (EC 3.6.3.5), no gene assigned.